iECDH1ME8569_1439 (pascalaldo/bigg_models_data): Aromatic Acid Breakdown
Organism: an organism or community that the file does not name
12 reactions and 12 genes.

reaction | equation | compartment | EC | gene rule | PMID
3 Nitrotyramine oxygen oxidoreductase deaminating flavin containing periplasm | 3 Nitrotyramine + O2 + H2O => Hydrogen peroxide + 4 Hydroxy 3 Nitro Phenylacetaldehyde + Ammonium | periplasm | - | EcDH1_2259 | -
Phenylacetyl CoA thioesterase | H2O + 3 4 Dihydroxyphenylacetyl CoA => 3 4 Dihydroxyphenylacetaldehyde + CoA | cytosol | - | EcDH1_2249 | -
aldehyde dehydrogenase 3 4 dihydroxyphenylacetaldehyde NAD | NAD+ + 3 4 Dihydroxyphenylacetaldehyde + H2O => 3 4 Dihydroxyphenylacetic acid + 2 H+ + NADH | cytosol | 1.2.1.29, 1.2.1.3, 1.2.1.5 | EcDH1_2260 | -
aldehyde dehydrogenase 4 hydroxyphenylacetaldehyde NAD | 4 Hydroxyphenylacetaldehyde + NAD+ + H2O => 4-Hydroxyphenylacetate + 2 H+ + NADH | cytosol | 1.2.1.53 | EcDH1_2260 | -
Phenylacetyl CoA thioesterase | 3 5 Dihydroxyphenylacetyl CoA + H2O => CoA + 3 5 Dihydroxyphenylacetic acid | cytosol | - | EcDH1_2249 | -
Phenylacetyl CoA thioesterase | Phenylacetyl-CoA + H2O => Phenylacetic acid + CoA | cytosol | 3.1.2, 3.1.2.-, 3.1.2.20 | EcDH1_2249 | -
aldehyde dehydrogenase 4 hydroxy 3 nitrophenylacetaldehyde NAD | NAD+ + H2O + 4 Hydroxy 3 Nitro Phenylacetaldehyde => 2 H+ + 4 Hydroxy 3 Nitro Phenylacetic acid + NADH | cytosol | - | EcDH1_2260 | -
Phenylacetyl CoA thioesterase | 4 Hydroxyphenylacetyl CoA + H2O => 4-Hydroxyphenylacetate + CoA | cytosol | 3.1.2, 3.1.2.20 | EcDH1_2249 | -
Phenylacetyl CoA thioesterase | 2 Hydroxyphenylacetyl CoA + H2O => CoA + 2 hydroxyphenylacetate | cytosol | - | EcDH1_2249 | -
Phenylacetyl CoA thioesterase | H2O + 3 Hydroxyphenylacetyl CoA => 3 Hydroxyphenylacetic acid + CoA | cytosol | 3.1.2, 3.1.2.20, 3.1.2.23 | EcDH1_2249 | -
Phenylacetyl CoA oxygenase/reductase | O2 + Phenylacetyl-CoA + H2 => 2 3 Dihydroxy 2 3 dihydrophenylacetyl CoA | cytosol | - | (paaA and EcDH1_2256 and EcDH1_2255 and EcDH1_2254 and EcDH1_2253) or (paaA and EcDH1_2256 and EcDH1_2255 and EcDH1_2254) | -
Phenylacetic acid transport via outer membrane porin | Phenylacetic acid [extracellular space] <=> Phenylacetic acid [periplasm] | several | - | EcDH1_3366 or EcDH1_2714 or EcDH1_2269 or EcDH1_1443 | -

Genes: EcDH1_2259, EcDH1_2249, EcDH1_2260, paaA, EcDH1_2256, EcDH1_2255, EcDH1_2254, EcDH1_2253, EcDH1_3366, EcDH1_2714, EcDH1_2269, EcDH1_1443